Cardiolipin Biosynthesis CL(15:0/18:2(9Z,12Z)/18:2(9Z,12Z)/20:1(11Z)) (SMP0098107, PW099130)

Organism: Drosophila melanogaster
Category: Metabolic

Summary
Cardiolipin (CL) is an important component of the inner mitochondrial membrane where it constitutes about 20% of the total lipid composition. It is essential for the optimal function of numerous enzymes that are involved in mitochondrial energy metabolism (Wikipedia). Cardiolipin biosynthesis occurs mainly in the mitochondria, but there also exists an alternative synthesis route for CDP-diacylglycerol that takes place in the endoplasmic reticulum. This second route may supplement this pathway. All membrane-localized enzymes are coloured dark green in the image. First, dihydroxyacetone phosphate (or glycerone phosphate) from glycolysis is used by the cytosolic enzyme glycerol-3-phosphate dehydrogenase [NAD(+)] to synthesize sn-glycerol 3-phosphate. Second, the mitochondrial outer membrane enzyme glycerol-3-phosphate acyltransferase esterifies an acyl-group to the sn-1 position of sn-glycerol 3-phosphate to form 1-acyl-sn-glycerol 3-phosphate (lysophosphatidic acid or LPA). Third, the enzyme 1-acyl-sn-glycerol-3-phosphate acyltransferase converts LPA into phosphatidic acid (PA or 1,2-diacyl-sn-glycerol 3-phosphate) by esterifying an acyl-group to the sn-2 position of the glycerol backbone. PA is then transferred to the inner mitochondrial membrane to continue cardiolipin synthesis. Fourth, magnesium-dependent phosphatidate cytidylyltransferase catalyzes the conversion of PA into CDP-diacylglycerol. Fifth, CDP-diacylglycerol--glycerol-3-phosphate 3-phosphatidyltransferase synthesizes phosphatidylglycerophosphate (PGP). Sixth, phosphatidylglycerophosphatase and protein-tyrosine phosphatase dephosphorylates PGP to form phosphatidylglycerol (PG). Last, cardiolipin synthase catalyzes the synthesis of cardiolipin by transferring a phosphatidyl group from a second CDP-diacylglycerol to PG. It requires a divalent metal cation cofactor.

Proteins
Phosphatidate cytidylyltransferase (CdsA-RA, B6IDT4); BcDNA.GH07066 (mino, Q9Y137); 1-acyl-sn-glycerol-3-phosphate acyltransferase (Agpat1, Q9VYJ4); Glycerol-3-phosphate dehydrogenase [NAD(+)], cytoplasmic (Gpdh, Q9VML0); CDP-diacylglycerol--glycerol-3-phosphate 3-phosphatidyltransferase (PL D, Q9VE36); Phosphatidylglycerophosphatase and protein-tyrosine phosphatase 1 (PTPMT1, Q9VCI6); Probable cardiolipin synthase (CMP-forming) (CLS, Q9VBN4)

Metabolites
CDP-DG(15:0/18:2(9Z,12Z)); CDP-DG(18:2(9Z,12Z)/20:1(11Z)); CL(15:0/18:2(9Z,12Z)/18:2(9Z,12Z)/20:1(11Z)); Coenzyme A; Cytidine monophosphate; Cytidine triphosphate; Dihydroxyacetone phosphate; Glycerol 3-phosphate; Hydrogen Ion; LPA(15:0/0:0); Linoleoyl-CoA; NAD; NADH; PA(15:0/18:2(9Z,12Z)); PG(15:0/18:2(9Z,12Z)); PGP(15:0/18:2(9Z,12Z)); Pentadecanoyl-CoA; Phosphate; Pyrophosphate; Water

Steps
1. NADH + Dihydroxyacetone phosphate + Hydrogen Ion => NAD + Glycerol 3-phosphate; enzyme: Glycerol-3-phosphate dehydrogenase [NAD(+)], cytoplasmic (Gpdh)
2. Pentadecanoyl-CoA + Glycerol 3-phosphate => Coenzyme A + LPA(15:0/0:0); enzyme: BcDNA.GH07066 (mino)
3. Linoleoyl-CoA + LPA(15:0/0:0) => Coenzyme A + PA(15:0/18:2(9Z,12Z)); enzyme: 1-acyl-sn-glycerol-3-phosphate acyltransferase (Agpat1)
4. Transport: PA(15:0/18:2(9Z,12Z)) [Mitochondrial Outer Membrane] => PA(15:0/18:2(9Z,12Z)) [Mitochondrial Inner Membrane]
5. PA(15:0/18:2(9Z,12Z)) + Cytidine triphosphate => CDP-DG(15:0/18:2(9Z,12Z)) + Pyrophosphate; enzyme: Phosphatidate cytidylyltransferase (CdsA-RA); EC 2.7.7.41
6. CDP-DG(15:0/18:2(9Z,12Z)) + Glycerol 3-phosphate => Cytidine monophosphate + PGP(15:0/18:2(9Z,12Z)); enzyme: CDP-diacylglycerol--glycerol-3-phosphate 3-phosphatidyltransferase (PL D); EC 2.7.8.5
7. Water + PGP(15:0/18:2(9Z,12Z)) => PG(15:0/18:2(9Z,12Z)) + Phosphate; enzyme: Phosphatidylglycerophosphatase and protein-tyrosine phosphatase 1 (PTPMT1)
8. CDP-DG(18:2(9Z,12Z)/20:1(11Z)) + PG(15:0/18:2(9Z,12Z)) => Cytidine monophosphate + CL(15:0/18:2(9Z,12Z)/18:2(9Z,12Z)/20:1(11Z)); enzyme: Probable cardiolipin synthase (CMP-forming) (CLS)

Linked pathways
Glycolysis via Dihydroxyacetone phosphate